A KEGG organism pathway
Organism: Schizosaccharomyces pombe (fission yeast) (Eukaryotes > Fungi > Ascomycetes > Schizosaccharomycetes)
The steps and any description are KEGG's general ones. This genome's genes are matched to them by orthology.

Reaction sequence 1:
1. D-Fructose 6-phosphate => D-Glucosamine 6-phosphate. L-Glutamine + D-Fructose 6-phosphate <=> L-Glutamate + D-Glucosamine 6-phosphate (R00768, EC 2.6.1.16). Catalysed by glutamine---fructose-6-phosphate transaminase (isomerizing): gfa1 (2539622).
2. D-Glucosamine 6-phosphate => N-Acetyl-D-glucosamine 6-phosphate. Acetyl-CoA + D-Glucosamine 6-phosphate <=> CoA + N-Acetyl-D-glucosamine 6-phosphate (R02058, EC 2.3.1.4). Catalysed by glucosamine-phosphate N-acetyltransferase: gna1 (2542332).
3. N-Acetyl-D-glucosamine 6-phosphate <=> N-Acetyl-alpha-D-glucosamine 1-phosphate (R08193, EC 5.4.2.3). Catalysed by phosphoacetylglucosamine mutase: SPOM_SPAC13C5.05C (2542320), SPOM_SPAC1296.01C (3361436).
4. N-Acetyl-alpha-D-glucosamine 1-phosphate => UDP-N-acetyl-alpha-D-glucosamine. UTP + N-Acetyl-alpha-D-glucosamine 1-phosphate <=> Diphosphate + UDP-N-acetyl-alpha-D-glucosamine (R00416, EC 2.7.7.23). Catalysed by UDP-N-acetylglucosamine/UDP-N-acetylgalactosamine diphosphorylase: uap1 (2540183).

Reaction sequence 2:
1. alpha-D-Glucose => alpha-D-Glucose 6-phosphate. ATP + alpha-D-Glucose <=> ADP + alpha-D-Glucose 6-phosphate (R01786, EC 2.7.1.1). Catalysed by hexokinase: hxk1 (2542634), hxk2 (2543607).
2. alpha-D-Glucose 6-phosphate => D-Glucose 1-phosphate. D-Glucose 1-phosphate <=> alpha-D-Glucose 6-phosphate (R00959, EC 5.4.2.2). Catalysed by phosphoglucomutase: pgm2 (2538920), pgm1 (2540254).
3. D-Glucose 1-phosphate => UDP-glucose. UTP + D-Glucose 1-phosphate <=> Diphosphate + UDP-glucose (R00289, EC 2.7.7.9). Catalysed by UTP--glucose-1-phosphate uridylyltransferase: fyu1 (2538877), ugp1 (2539585).

Reaction sequence 3:
1. D-Mannose => D-Mannose 6-phosphate. ATP + D-Mannose <=> ADP + D-Mannose 6-phosphate (R01326, EC 2.7.1.1). Catalysed by hexokinase: hxk1, hxk2.
2. D-Mannose 6-phosphate <=> D-Mannose 1-phosphate (R01818, EC 5.4.2.8). Catalysed by phosphomannomutase: pmm1 (2541674).
3. D-Mannose 1-phosphate => GDP-mannose. GTP + D-Mannose 1-phosphate <=> Diphosphate + GDP-mannose (R00885, EC 2.7.7.13). Catalysed by mannose-1-phosphate guanylyltransferase: mpg1 (2538743), mpg2 (2539751).

Reaction sequence 4:
1. alpha-D-Galactose => alpha-D-Galactose 1-phosphate. ATP + alpha-D-Galactose <=> ADP + alpha-D-Galactose 1-phosphate (R01092, EC 2.7.1.6). Catalysed by galactokinase: gal1 (2541380).
2. alpha-D-Galactose 1-phosphate => UDP-alpha-D-galactose. UDP-glucose + alpha-D-Galactose 1-phosphate <=> D-Glucose 1-phosphate + UDP-alpha-D-galactose (R00955, EC 2.7.7.12). Catalysed by UDPglucose--hexose-1-phosphate uridylyltransferase: gal7 (2541407).

Further reactions:
dTDP-glucose => dTDP-4-oxo-6-deoxy-D-glucose. dTDP-glucose <=> dTDP-4-oxo-6-deoxy-D-glucose + H2O (R06513, EC 4.2.1.46). Catalysed by dTDP-glucose 4,6-dehydratase: tgd1 (2541398).
D-Fructose 6-phosphate <=> D-Mannose 6-phosphate. D-Mannose 6-phosphate <=> D-Fructose 6-phosphate (R00772, EC 5.3.1.8). Catalysed by mannose-6-phosphate isomerase: mpi1 (2540428).
N-Acetyl-alpha-D-galactosamine 1-phosphate => UDP-N-acetyl-D-galactosamine. UTP + N-Acetyl-alpha-D-galactosamine 1-phosphate <=> Diphosphate + UDP-N-acetyl-D-galactosamine (R10183, EC 2.7.7.83). Catalysed by UDP-N-acetylglucosamine/UDP-N-acetylgalactosamine diphosphorylase: uap1.
UDP-glucose <=> UDP-alpha-D-galactose (R00291, EC 5.1.3.2). Catalysed by UDP-glucose 4-epimerase: uge1 (2540938), gal10 (2541411).
alpha-D-Glucose 6-phosphate <=> D-Fructose 6-phosphate (R13199, EC 5.3.1.9). Catalysed by glucose-6-phosphate isomerase: pgi1 (2539625).
D-Fructose => D-Fructose 6-phosphate. ATP + D-Fructose <=> ADP + D-Fructose 6-phosphate (R00760, EC 2.7.1.1). Catalysed by hexokinase: hxk1, hxk2.
D-Glucosamine => D-Glucosamine 6-phosphate. ATP + D-Glucosamine <=> ADP + D-Glucosamine 6-phosphate (R01961, EC 2.7.1.1). Catalysed by hexokinase: hxk1, hxk2.

Name of this pathway: Biosynthesis of nucleotide sugars - Schizosaccharomyces pombe (fission yeast)
KEGG pathway spo01250
Class: Pathway map

Modules complete in this genome:
UDP-Glc biosynthesis, Glc => UDP-Glc (M00549)
UDP-Gal biosynthesis, Gal => UDP-Gal (M00554)
UDP-GlcNAc biosynthesis, eukaryotes, Fru-6P => UDP-GlcNAc (M00892)
GDP-Man biosynthesis, Man => GDP-Man (M01015)
GDP-Man biosynthesis, Fru-6P => GDP-Man (M01000)
